One subsystem of AGORA2 Staphylococcus aureus M0108, a genome-scale metabolic model of Staphylococcus aureus M0108, version 2.01: 5 reactions and 5 genes.

- (S)-2-Acetolactate + H+ => (R)-Acetoin + CO2 in the cytosol. acetolactate decarboxylase (EC 4.1.1.5), encoded by UG3_RS16705 or UG3_RS14795.
- (R)-Acetoin + CoA + NAD+ <=> Acetaldehyde + Acetyl-CoA + H+ + NADH in the cytosol. acetoin dehydrogenase complex (EC 2.3.1.190), no gene assigned.
- R R 2 3 Butanediol + NAD+ <=> (R)-Acetoin + H+ + NADH in the cytosol. R R butanediol dehydrogenase (EC 1.1.1.4), encoded by UG3_RS04375.
- crotonoyl-CoA(4-) + H+ + NADH <=> Butanoyl-CoA + NAD+ in the cytosol. acyl-CoA dehydrogenase (butanoyl-CoA) (EC 1.3.8.1), encoded by UG3_RS15165 or UG3_RS04615.
- H+ + trans-Hex-2-enoyl-CoA + NADH <=> Hexanoyl-CoA (n-C6:0CoA) + NAD+ in the cytosol. acyl-CoA dehydrogenase (hexanoyl-CoA) (EC 1.3.8.1), encoded by UG3_RS15165 or UG3_RS04615.

Subsystem: Butanoate metabolism